One subsystem of AGORA2 Helicobacter pylori Hp H 45, a genome-scale metabolic model of Helicobacter pylori Hp H 45, version 2.01: 3 reactions and 4 genes.
Reactions are grouped by the subsystem they have in other AGORA2 strains.

reaction | equation | compartment | EC | gene rule | PMID
Inositol-1, 4, 5-Trisphosphate 3-Kinase | ATP + 1D-myo-inositol 1,4,5-trisphosphate(6-) -> ADP + H+ + 1D-myo-inositol 1,3,4,5-tetrakisphosphate(8-) | cytoplasm | - | AYS09_RS01115 or WP_000833977.1 | -
myo-Inositol-hexakisphosphate 6-phosphohydrolase | H2O + myo-inositol hexakisphosphate(12-) <-> myo-inositol 1,3,4,5,6-pentakisphosphate(10-) + phosphate | cytoplasm | - | AYS09_RS03430 | -
ATP:1-phosphatidyl-1D-myo-inositol-4-phosphate 5-phosphotransferase | ATP + 1-phosphatidyl-1D-myo-inositol 4-phosphate(3-) <-> ADP + H+ + phosphatidylinositol 4,5-bisphosphate | cytoplasm | - | WP_001164276.1 | -

Subsystem: Inositol phosphate metabolism